1118202.5 (emmamglass/ProbioticsAndWomensHealth): beta-Alanine metabolism
Organism: Cruoricaptor ignavus
3 reactions and 3 genes.
The model file names no subsystems; reactions are grouped by the subsystem or pathway that their identifiers have in BiGG, VMH, KEGG or MetaCyc, so a group may be only a fragment of its pathway.
Gene identifiers with a prefix, such as emg:BBD33_01025, appear to be sequence matches in KEGG and can belong to other species.

1. L-Aspartate 1-Carboxy-Lyase (Beta-Alanine-Forming) (rxn00346_c), EC 4.1.1.11, 4.1.1.15
   L-Aspartate + H+ => beta-Alanine + CO2  (cytosol)
   Genes: emg:BBD33_01025

2. Pantoate:Beta-Alanine Ligase (Amp-Forming) (rxn35352_c), EC 6.3.2.1
   beta-Alanine + Pantoate + ATP => PAN + PPi + AMP + 2 H+  (cytosol)
   Genes: ran:Riean_1640

3. 3-aminopropanal:NAD+ oxidoreductase (rxn31895_c), EC 1.2.1.-, 1.2.1.19, 1.2.1.3
   3-Aminopropanal + H2O + NAD <=> NADH + 2 H+ + beta-Alanine  (cytosol)
   Genes: sld:T261_0279